One subsystem of AGORA2 Streptococcus sp SK140, a genome-scale metabolic model of Streptococcus sp SK140, version 2.01: 18 reactions and 2 genes.

1. Hydrolysis of L-alanyl-L-aspartate, EC 3.4.11.23
   L-alanyl-L-aspartate + H2O <=> L-alanine + L-aspartate  (cytosol)
   Genes: HMPREF1116_RS03350 or HMPREF1116_RS02770

2. Hydrolysis of L-alanyl-L-glutamine, EC 3.4.11.23
   L-alanyl-L-glutamine + H2O <=> L-alanine + L-glutamine  (cytosol)
   Genes: HMPREF1116_RS03350 or HMPREF1116_RS02770

3. Hydrolysis of L-alanyl-L-glutamate, EC 3.4.11.23
   L-alanyl-L-glutamate + H2O <=> L-alanine + L-glutamate  (cytosol)
   Genes: HMPREF1116_RS03350 or HMPREF1116_RS02770

4. Hydrolysis of L-alanylglycine, EC 3.4.11.23
   L-alanylglycine + H2O <=> L-alanine + Glycine  (cytosol)
   Genes: HMPREF1116_RS03350 or HMPREF1116_RS02770

5. Hydrolysis of L-alanyl-L-histidine, EC 3.4.11.23
   L-alanyl-L-histidine + H2O <=> L-alanine + L-histidine  (cytosol)
   Genes: HMPREF1116_RS03350 or HMPREF1116_RS02770

6. Hydrolysis of L-alanyl-L-leucine, EC 3.4.11.23
   L-alanyl-L-leucine + H2O <=> L-alanine + L-leucine  (cytosol)
   Genes: HMPREF1116_RS03350 or HMPREF1116_RS02770

7. Hydrolysis of L-alanyl-L-threonine, EC 3.4.11.23
   L-alanyl-L-threonine + H2O <=> L-alanine + L-threonine  (cytosol)
   Genes: HMPREF1116_RS03350 or HMPREF1116_RS02770

8. Hydrolysis of L-methionyl-L-alanine, EC 3.4.11.23
   H2O + L-methionyl-L-alanine <=> L-alanine + L-methionine  (cytosol)
   Genes: HMPREF1116_RS03350 or HMPREF1116_RS02770

9. Hydrolysis of Glycyl-L-methionine, EC 3.4.11.23
   Glycyl-L-methionine + H2O <=> Glycine + L-methionine  (cytosol)
   Genes: HMPREF1116_RS03350 or HMPREF1116_RS02770

10. Hydrolysis of Glycyl-L-asparagine, EC 3.4.11.23
   Glycyl-L-asparagine + H2O <=> L-asparagine + Glycine  (cytosol)
   Genes: HMPREF1116_RS03350 or HMPREF1116_RS02770

11. Hydrolysis of Glycyl-L-aspartate, EC 3.4.11.23
   Glycyl-L-aspartate + H2O <=> L-aspartate + Glycine  (cytosol)
   Genes: HMPREF1116_RS03350 or HMPREF1116_RS02770

12. Hydrolysis of Glycyl-L-glutamine, EC 3.4.11.23
   Glycyl-L-glutamine + H2O <=> L-glutamine + Glycine  (cytosol)
   Genes: HMPREF1116_RS03350 or HMPREF1116_RS02770

13. Hydrolysis of Glycyl-L-glutamate, EC 3.4.11.23
   Glycyl-L-glutamate + H2O <=> L-glutamate + Glycine  (cytosol)
   Genes: HMPREF1116_RS03350 or HMPREF1116_RS02770

14. Hydrolysis of Glycylleucine, EC 3.4.11.2
   Glycylleucine + H2O <=> Glycine + L-leucine  (cytosol)
   Genes: HMPREF1116_RS03350 or HMPREF1116_RS02770

15. Hydrolysis of Glycylphenylalanine, EC 3.4.11.2
   Glycylphenylalanine + H2O <=> Glycine + L-phenylalanine  (cytosol)
   Genes: HMPREF1116_RS03350 or HMPREF1116_RS02770

16. Hydrolysis of Prolylglycine, EC 3.4.13.18
   Glycylproline + H2O <=> Glycine + L-proline  (cytosol)
   Genes: HMPREF1116_RS03350 or HMPREF1116_RS02770

17. Hydrolysis of Glycyl-L-tyrosine, EC 3.4.11.23
   Glycyl-L-tyrosine + H2O <=> Glycine + L-tyrosine  (cytosol)
   Genes: HMPREF1116_RS03350 or HMPREF1116_RS02770

18. Gly-Cys aminopeptidase
   Gly-Cys + H2O => L-cysteine + Glycine  (cytosol)
   Genes: HMPREF1116_RS03350 or HMPREF1116_RS02770

Genes: HMPREF1116_RS03350, HMPREF1116_RS02770

Subsystem: Peptide metabolism